One subsystem of AGORA2 Staphylococcus aureus M1198, a genome-scale metabolic model of Staphylococcus aureus M1198, version 2.01: 12 reactions and 9 genes.

- 5-amino-1-(5-phospho-D-ribosyl)imidazole + Water → 4-Amino-5-hydroxymethyl-2-methylpyrimidine + glycolaldehyde + 0.5 O2 + hydrogenphosphate in the cytosol. 4-amino-5-hydroxymethyl-2-methylpyrimidine synthetase, no gene assigned.
- 4-Amino-5-hydroxymethyl-2-methylpyrimidine + ATP → 4-Amino-2-methyl-5-phosphomethylpyrimidine + ADP + proton in the cytosol. hydroxymethylpyrimidine kinase (ATP) (EC 2.7.1.49), encoded by U73_RS10225.
- 4-Amino-2-methyl-5-phosphomethylpyrimidine + ATP → 2-Methyl-4-amino-5-hydroxymethylpyrimidine diphosphate + ADP in the cytosol. phosphomethylpyrimidine kinase (EC 2.7.4.7), encoded by 1158474.3.1219_18.peg.
- 2-Methyl-4-amino-5-hydroxymethylpyrimidine diphosphate + 4-Methyl-5-(2-phosphoethyl)-thiazole + proton → Diphosphate + Thiamin monophosphate in the cytosol. thiamine-phosphate diphosphorylase (EC 2.5.1.3), encoded by U73_RS10215.
- Water + Thiamin monophosphate → hydrogenphosphate + Thiamin in the cytosol. Thiamin Phosphatase (EC 3.1.3.1, 3.1.3.100, 3.1.3.2), no gene assigned.
- ATP + Thiamin → AMP + proton + Thiamine diphosphate in the cytosol. Thiamin Pyrophosphokinase (Ec 2.7.6.2), encoded by U73_RS05615.
- Water + Thiamin → 4-Amino-5-hydroxymethyl-2-methylpyrimidine + 4-Methyl-5-(2-hydroxyethyl)-thiazole + proton in the cytosol. thiaminase (EC 3.5.99.2), encoded by U73_RS10230.
- 4-Methyl-5-(2-hydroxyethyl)-thiazole + ATP → 4-Methyl-5-(2-phosphoethyl)-thiazole + ADP + proton in the cytosol. hydroxyethylthiazole kinase (EC 2.7.1.50), encoded by U73_RS10220.
- 2-Methyl-4-amino-5-hydroxymethylpyrimidine diphosphate + 4-Methyl-5-[2-(phosphonooxy)ethyl]-1,3-thiazole-2-carboxylate + 2 proton ⇌ Carbon dioxide + Diphosphate + Thiamin monophosphate in the cytosol. Thiamine-phosphate diphosphorylase, encoded by 1158474.3.1217_5.peg.
- 5-amino-1-(5-phospho-D-ribosyl)imidazole + Water + Nicotinamide adenine dinucleotide → 4-Amino-2-methyl-5-phosphomethylpyrimidine + 2 Formate + 3 proton + Nicotinamide adenine dinucleotide - reduced in the cytosol. 4-amino-2-methyl-5-phosphomethylpyrimidine synthetase, no gene assigned.
- Adenylyl-[ThiS protein] + S-sulfanylcysteine-[IscS protein] + Nicotinamide adenine dinucleotide phosphate - reduced ⇌ AMP + HS-[IscS protein] + Nicotinamide adenine dinucleotide phosphate + Thiocarboxy-[ThiS protein] in the cytosol. tRNA uracil 4-sulfurtransferase, encoded by 1158474.3.804_21.peg.
- ATP + L-cysteine + 1-deoxy-D-xylulose 5-phosphate + L-tyrosine → 4-Hydroxy-benzyl alcohol + 4-Methyl-5-(2-phosphoethyl)-thiazole + L-alanine + AMP + Carbon dioxide + Water + proton + Diphosphate in the cytosol. thiazole phosphate synthesis, encoded by U73_RS07575 and unknown genes.

Genes: U73_RS10220, U73_RS10225, 1158474.3.1219_18.peg, 1158474.3.804_21.peg, U73_RS07575, U73_RS05615, U73_RS10230, U73_RS10215, 1158474.3.1217_5.peg

Subsystem: Thiamine metabolism